A KEGG organism pathway
Organism: Mycobacterium leprae Br4923 (Prokaryotes > Bacteria > Actinomycetota > Mycobacterium)
Genes are placed on KEGG's reference pathway by orthology. The organism may not use every step.
Only part of this genome's gene assignments is listed here.

Genes
- cysE (MLBr00838): serine acetyltransferase [K00640; EC 2.3.1.30]
- MLBr01137: UDP-GlcNAc:undecaprenyl-phosphate/decaprenyl-phosphate GlcNAc-1-phosphate transferase [K02851; EC 2.7.8.33, 2.7.8.35]

The pathway described above: Exopolysaccharide biosynthesis - Mycobacterium leprae Br4923
KEGG pathway mlb00543
Class: Metabolism > Glycan biosynthesis and metabolism

Extracellular polysaccharides or exopolysaccharides (EPS) are diverse macromolecules synthesized by microorganisms and secreted into the surrounding environment. Major parts of biofilms for bacterial communities are formed by exopolysaccharides, such as colonic acid, alginate, Psl polysaccharide, poly-N-acetyl-glucosamine and vibrio polysaccharide. Other examples of EPSs include amylovoran and stewartan in plant-pathogenic bacteria, as well as industrially used xanthan.
